Model Exported from COBRA Toolbox (hongzhonglu/yeast_GEM_multi_omics_analysis): Transport [erm, n]
Organism: Saccharomyces cerevisiae S288C
8 reactions.

reaction | equation | compartment | EC | gene rule | PMID
r_3929: 1-phosphatidyl-1D-myo-inositol (1-16:0, 2-16:1) transport, ER membrane-nucleus | 1-phosphatidyl-1D-myo-inositol (1-16:0, 2-16:1) (s_3118) ⇌ 1-phosphatidyl-1D-myo-inositol (1-16:0, 2-16:1) (s_3376) | cytoplasm | - | - | -
r_3930: 1-phosphatidyl-1D-myo-inositol (1-16:1, 2-16:1) transport, ER membrane-nucleus | 1-phosphatidyl-1D-myo-inositol (1-16:1, 2-16:1) (s_3119) ⇌ 1-phosphatidyl-1D-myo-inositol (1-16:1, 2-16:1) (s_3378) | cytoplasm | - | - | -
r_3931: 1-phosphatidyl-1D-myo-inositol (1-18:0, 2-16:1) transport, ER membrane-nucleus | 1-phosphatidyl-1D-myo-inositol (1-18:0, 2-16:1) (s_3120) ⇌ 1-phosphatidyl-1D-myo-inositol (1-18:0, 2-16:1) (s_3380) | cytoplasm | - | - | -
r_3932: 1-phosphatidyl-1D-myo-inositol (1-18:1, 2-16:1) transport, ER membrane-nucleus | 1-phosphatidyl-1D-myo-inositol (1-18:1, 2-16:1) (s_3121) ⇌ 1-phosphatidyl-1D-myo-inositol (1-18:1, 2-16:1) (s_3382) | cytoplasm | - | - | -
r_3933: 1-phosphatidyl-1D-myo-inositol (1-16:0, 2-18:1) transport, ER membrane-nucleus | 1-phosphatidyl-1D-myo-inositol (1-16:0, 2-18:1) (s_3122) ⇌ 1-phosphatidyl-1D-myo-inositol (1-16:0, 2-18:1) (s_3384) | cytoplasm | - | - | -
r_3934: 1-phosphatidyl-1D-myo-inositol (1-16:1, 2-18:1) transport, ER membrane-nucleus | 1-phosphatidyl-1D-myo-inositol (1-16:1, 2-18:1) (s_3123) ⇌ 1-phosphatidyl-1D-myo-inositol (1-16:1, 2-18:1) (s_3386) | cytoplasm | - | - | -
r_3935: 1-phosphatidyl-1D-myo-inositol (1-18:0, 2-18:1) transport, ER membrane-nucleus | 1-phosphatidyl-1D-myo-inositol (1-18:0, 2-18:1) (s_3124) ⇌ 1-phosphatidyl-1D-myo-inositol (1-18:0, 2-18:1) (s_3388) | cytoplasm | - | - | -
r_3936: 1-phosphatidyl-1D-myo-inositol (1-18:1, 2-18:1) transport, ER membrane-nucleus | 1-phosphatidyl-1D-myo-inositol (1-18:1, 2-18:1) (s_3125) ⇌ 1-phosphatidyl-1D-myo-inositol (1-18:1, 2-18:1) (s_3390) | cytoplasm | - | - | -